The Consensus Genome-Scale Metabolic Model of Yeast (hongzhonglu/digital_cell_course): Valine, leucine and isoleucine metabolism
Organism: Saccharomyces cerevisiae S288C
22 reactions and 12 genes.

- 2-oxobutanoate + H+ + pyruvate => (S)-2-acetyl-2-hydroxybutanoate + carbon dioxide in the mitochondrion. 2-aceto-2-hydroxybutanoate synthase (EC 2.2.1.6), encoded by (ILV6 [YCL009C] and ILV2 [YMR108W]) or ILV2 [YMR108W]. PMID 8972574.
- (S)-2-acetyl-2-hydroxybutanoate + H+ + NADPH => (2R,3R)-2,3-dihydroxy-3-methylpentanoate + NADP(+) in the mitochondrion. ketol-acid reductoisomerase (2-aceto-2-hydroxybutanoate) (EC 1.1.1.86), encoded by ILV5 [YLR355C]. PMID 3027658.
- (2R,3R)-2,3-dihydroxy-3-methylpentanoate => (S)-3-methyl-2-oxopentanoate + H2O in the mitochondrion. dihydroxy-acid dehydratase (2,3-dihydroxy-3-methylpentanoate) (EC 4.2.1.9), encoded by ILV3 [YJR016C]. PMID 14576278.
- 2-oxoglutarate + L-isoleucine <=> (S)-3-methyl-2-oxopentanoate + L-glutamate in the mitochondrion. isoleucine transaminase (EC 2.6.1.42), encoded by BAT1 [YHR208W]. PMID 8798704.
- 2-oxoglutarate + L-leucine <=> 4-methyl-2-oxopentanoate + L-glutamate in the mitochondrion. leucine transaminase (EC 2.6.1.42), encoded by BAT1 [YHR208W]. PMID 8798704.
- 2-oxoglutarate + L-valine <=> 3-methyl-2-oxobutanoate + L-glutamate in the mitochondrion. valine transaminase, mitochondiral (EC 2.6.1.42), encoded by BAT1 [YHR208W]. PMID 9748245.
- 3-methyl-2-oxobutanoate + acetyl-CoA + H2O => 2-isopropylmalate + coenzyme A + H+ in the mitochondrion. 2-isopropylmalate synthase (EC 2.3.3.13), encoded by LEU4 [YNL104C]. PMID 6090272.
- 3-methyl-2-oxobutanoate + acetyl-CoA + H2O => 2-isopropylmalate + coenzyme A + H+ in the cytoplasm. 2-isopropylmalate synthase (EC 2.3.3.13), encoded by LEU4 [YNL104C] or LEU9 [YOR108W]. PMID 6090272.
- 2-isopropylmaleic acid + H2O <=> 2-isopropylmalate in the cytoplasm. 2-isopropylmalate hydratase (EC 4.2.1.33), encoded by LEU1 [YGL009C]. PMID 3071717.
- (2S)-2-isopropyl-3-oxosuccinate + H+ => 4-methyl-2-oxopentanoate + carbon dioxide in the mitochondrion. 2-oxo-4-methyl-3-carboxypentanoate decarboxylation (EC 2.6.1.42), no gene assigned.
- (2R,3S)-3-isopropylmalate <=> 2-isopropylmaleic acid + H2O in the cytoplasm. 3-isopropylmalate dehydratase (EC 4.2.1.33), encoded by LEU1 [YGL009C]. PMID 3071717.
- (2R,3S)-3-isopropylmalate + NAD => (2S)-2-isopropyl-3-oxosuccinate + H+ + NADH in the cytoplasm. 3-isopropylmalate dehydrogenase (EC 1.1.1.85), encoded by LEU2 [YCL018W]. PMID 6297759.
- (2S)-2-isopropyl-3-oxosuccinate + H+ => 4-methyl-2-oxopentanoate + carbon dioxide in the cytoplasm. 2-oxo-4-methyl-3-carboxypentanoate decarboxylation (EC 2.6.1.42), no gene assigned.
- 2-oxoglutarate + L-leucine <=> 4-methyl-2-oxopentanoate + L-glutamate in the cytoplasm. leucine transaminase (EC 2.6.1.42), encoded by BAT2 [YJR148W]. PMID 9748245.
- 2-oxoglutarate + L-isoleucine <=> (S)-3-methyl-2-oxopentanoate + L-glutamate in the cytoplasm. isoleucine transaminase (EC 2.6.1.42), encoded by BAT2 [YJR148W]. PMID 8798704.
- H+ + 2 pyruvate => 2-acetyllactic acid + carbon dioxide in the mitochondrion. acetolactate synthase (EC 2.2.1.6), encoded by (ILV6 [YCL009C] and ILV2 [YMR108W]) or ILV2 [YMR108W]. PMID 8972574.
- 2-acetyllactic acid + H+ + NADPH => (R)-2,3-dihydroxy-3-methylbutanoate + NADP(+) in the mitochondrion. acetohydroxy acid isomeroreductase (EC 1.1.1.86), encoded by ILV5 [YLR355C]. PMID 8972574.
- (R)-2,3-dihydroxy-3-methylbutanoate => 3-methyl-2-oxobutanoate + H2O in the mitochondrion. dihydroxy-acid dehydratase (2,3-dihydroxy-3-methylbutanoate) (EC 4.2.1.9), encoded by ILV3 [YJR016C]. PMID 14576278.
- H2O + 3-hydroxy-2-methylpropanoyl-CoA => coenzyme A + H+ + 3-hydroxy-2-methylpropanoate in the mitochondrion. 3-Hydroxy-2-methylpropanoyl-CoA hydrolase (EC 3.1.2.4), encoded by EHD3 [YDR036C]. added after new annotation (PR #142) | rxnDirection curated (PR #227)
- H2O + NAD + (S)-Methylmalonate semialdehyde <=> 2 H+ + NADH + Methylmalonate in the cytoplasm. (S)-Methylmalonate semialdehyde:NAD+ oxidoreductase (EC 1.2.1.3), encoded by HFD1 [YMR110C]. added after new annotation (PR #142)
- NAD + (2R,3S)-3-methylmalate => 2-oxobutanoate + carbon dioxide + NADH in the cytoplasm. (2R,3S)-3-methylmalate:NAD+ oxidoreductase (EC 1.1.1.-, 1.1.1.85), no gene assigned. metabolites observed in metabolomics data (PR #156)
- H2O + 3-hydroxyisobutyryl-CoA <=> coenzyme A + H+ + 3-hydroxyisobutyrate in the mitochondrion. (S)-3-hydroxyisobutyryl-CoA hydrolase (EC 3.1.2.4), encoded by EHD3 [YDR036C]. New rxns from databases curation (PR #304)

Genes: ILV6, ILV2, LEU1, LEU4, LEU9, LEU2, ILV5, ILV3, BAT2, BAT1, EHD3, HFD1